One subsystem of Ruminiclostridium_2 (cgj-tang/MAMBO_MCMC_run), a genome-scale metabolic model of an organism or community that the file does not name: 102 reactions and 49 genes.
The model file names no subsystems; reactions are grouped by the subsystem or pathway that their identifiers have in BiGG, VMH, KEGG or MetaCyc, so a group may be only a fragment of its pathway.

- H2O [cytosol_0] + ATP [cytosol_0] + met-L-ala-L [extracellular_0] => ADP [cytosol_0] + Phosphate [cytosol_0] + H+ [cytosol_0] + met-L-ala-L [cytosol_0]. Dipeptide transport via ABC system (met-ala) (EC 3.A.1.5.-), encoded by ((kb|g.1249.peg.3021) or (kb|g.1249.peg.682)) or ((kb|g.1249.peg.365) or (kb|g.1249.peg.2743) or (kb|g.1249.peg.3023)) or ((kb|g.1249.peg.2342) or (kb|g.1249.peg.576)) or ((kb|g.1249.peg.192) or (kb|g.1249.peg.3081)).
- H2O [cytosol_0] + ATP [cytosol_0] + Ala-Leu [extracellular_0] => ADP [cytosol_0] + Phosphate [cytosol_0] + H+ [cytosol_0] + Ala-Leu [cytosol_0]. Dipeptide transport via ABC system (ala-leu) (EC 3.6.3.23, 3.A.1.5.-), encoded by ((kb|g.1249.peg.3021) or (kb|g.1249.peg.682)) or ((kb|g.1249.peg.365) or (kb|g.1249.peg.2743) or (kb|g.1249.peg.3023)) or ((kb|g.1249.peg.2342) or (kb|g.1249.peg.576)) or ((kb|g.1249.peg.192) or (kb|g.1249.peg.3081)).
- H2O [cytosol_0] + ATP [cytosol_0] + Thyminose [extracellular_0] => ADP [cytosol_0] + Phosphate [cytosol_0] + H+ [cytosol_0] + Thyminose [cytosol_0]. Deoxyribose transport via ABC system (EC 3.6.3.17), encoded by unknown gene and (kb|g.1249.peg.781) and (kb|g.1249.peg.119) and unknown gene.
- H2O [cytosol_0] + ATP [cytosol_0] + Gly-Cys [extracellular_0] => ADP [cytosol_0] + Phosphate [cytosol_0] + Gly-Cys [cytosol_0]. Gly-Cys ABC transporters (EC 3.A.1.5.-), encoded by ((kb|g.1249.peg.3021) or (kb|g.1249.peg.682)) or ((kb|g.1249.peg.365) or (kb|g.1249.peg.2743) or (kb|g.1249.peg.3023)) or ((kb|g.1249.peg.2342) or (kb|g.1249.peg.576)) or ((kb|g.1249.peg.192) or (kb|g.1249.peg.3081)).
- H2O [cytosol_0] + ATP [cytosol_0] + Vitamin B12 [extracellular_0] => ADP [cytosol_0] + Phosphate [cytosol_0] + H+ [cytosol_0] + Vitamin B12 [cytosol_0]. Vitamin ABC transport, encoded by (kb|g.1249.peg.2373) and (kb|g.1249.peg.2740) and (kb|g.1249.peg.2676).
- H2O [cytosol_0] + ATP [cytosol_0] + Phosphate [extracellular_0] <=> ADP [cytosol_0] + 2 Phosphate [cytosol_0] + H+ [cytosol_0]. Orthophosphate-ABC transport (EC 3.6.3.27, 3.A.1.7.-, 7.3.2.1), encoded by (kb|g.1249.peg.1576) and (kb|g.1249.peg.1486) and (kb|g.1249.peg.1277) and (kb|g.1249.peg.1742).
- H2O [cytosol_0] + ATP [cytosol_0] + Gly-Tyr [extracellular_0] => ADP [cytosol_0] + Phosphate [cytosol_0] + Gly-Tyr [cytosol_0]. Gly-Try ABC transporters (EC 3.A.1.5.-), encoded by ((kb|g.1249.peg.3021) or (kb|g.1249.peg.682)) or ((kb|g.1249.peg.365) or (kb|g.1249.peg.2743) or (kb|g.1249.peg.3023)) or ((kb|g.1249.peg.2342) or (kb|g.1249.peg.576)) or ((kb|g.1249.peg.192) or (kb|g.1249.peg.3081)).
- Phosphoenolpyruvate [cytosol_0] + Dulcose [extracellular_0] <=> Pyruvate [cytosol_0] + Galactitol 1-phosphate [cytosol_0]. Galactitol transport via PEP:Pyr PTS, encoded by unknown gene and (kb|g.1249.peg.3052) and unknown genes.
- D-Glucose [extracellular_0] + Phosphoenolpyruvate [cytosol_0] <=> Pyruvate [cytosol_0] + D-glucose-6-phosphate [cytosol_0]. Glucose-phosphotransferase (PTS) system, encoded by unknown genes and (kb|g.1249.peg.3052) and unknown genes.
- Phosphoenolpyruvate [cytosol_0] + D-Fructose [extracellular_0] <=> Pyruvate [cytosol_0] + D-fructose-1-phosphate [cytosol_0]. D-fructose transport via PEP:Pyr PTS, encoded by (kb|g.1249.peg.3052) and unknown genes.
- Phosphoenolpyruvate [cytosol_0] + Salicin [extracellular_0] <=> Pyruvate [cytosol_0] + Salicin-6P [cytosol_0]. salicin transport via PEP:Pyr PTS, encoded by (kb|g.1249.peg.3052) and unknown genes.
- Phosphoenolpyruvate [cytosol_0] + D-Mannitol [extracellular_0] <=> Pyruvate [cytosol_0] + D-mannitol-1-phosphate [cytosol_0]. mannitol transport via PEP:Pyr PTS, encoded by (kb|g.1249.peg.3052) and unknown genes.
- Phosphoenolpyruvate [cytosol_0] + Sorbitol [extracellular_0] <=> Pyruvate [cytosol_0] + Sorbitol 6-phosphate [cytosol_0]. D-sorbitol transport via PEP:Pyr PTS, encoded by (kb|g.1249.peg.3052) and unknown genes.
- Phosphoenolpyruvate [cytosol_0] + GLUM [extracellular_0] <=> Pyruvate [cytosol_0] + D-Glucosamine phosphate [cytosol_0]. D-glucosamine transport via PEP:Pyr PTS, encoded by (kb|g.1249.peg.3052) and unknown gene.
- Phosphoenolpyruvate [cytosol_0] + N-Acetyl-D-glucosamine [extracellular_0] <=> Pyruvate [cytosol_0] + N-Acetyl-D-glucosamine 6-phosphate [cytosol_0]. N-Acetyl-D-glucosamine transport via PEP:Pyr PTS, encoded by unknown gene and (kb|g.1249.peg.3052) and unknown genes.
- Phosphoenolpyruvate [cytosol_0] + TRHL [extracellular_0] <=> Pyruvate [cytosol_0] + Trehalose 6-phosphate [cytosol_0]. trehalose transport via PEP:Pyr PTS, encoded by unknown gene and (kb|g.1249.peg.3052) and unknown genes.
- Phosphoenolpyruvate [cytosol_0] + D-Mannose [extracellular_0] <=> Pyruvate [cytosol_0] + D-mannose-6-phosphate [cytosol_0]. D-mannose transport via PEP:Pyr PTS, encoded by (kb|g.1249.peg.3052) and unknown genes.
- Phosphoenolpyruvate [cytosol_0] + Sucrose [extracellular_0] <=> Pyruvate [cytosol_0] + 6-Phosphosucrose [cytosol_0]. sucrose transport via PEP:Pyr PTS, encoded by (kb|g.1249.peg.3052) and unknown genes.
- Phosphoenolpyruvate [cytosol_0] + Maltose [extracellular_0] <=> Pyruvate [cytosol_0] + maltose-6-phosphate [cytosol_0]. maltose transport via PEP:Pyr PTS, encoded by (kb|g.1249.peg.3052) and unknown genes.
- Phosphoenolpyruvate [cytosol_0] + Ursin [extracellular_0] <=> Pyruvate [cytosol_0] + Arbutin-6P [cytosol_0]. arbutin transport via PEP:Pyr PTS, encoded by (kb|g.1249.peg.3052) and unknown genes.
- H+ [extracellular_0] + K+ [cytosol_0] <=> H+ [cytosol_0] + K+ [extracellular_0]. potassium transport out via proton antiport (EC 2.A.37.-.-), encoded by (kb|g.1249.peg.1859) or ((kb|g.1249.peg.1948) or (kb|g.1249.peg.1646)).
- H2O [cytosol_0] + ATP [cytosol_0] + Cys-Gly [extracellular_0] <=> ADP [cytosol_0] + Phosphate [cytosol_0] + H+ [cytosol_0] + Cys-Gly [cytosol_0]. Dipeptide transport via ABC system (cgly) (EC 3.6.3.23, 3.A.1.5.-), encoded by ((kb|g.1249.peg.3021) or (kb|g.1249.peg.682)) or ((kb|g.1249.peg.365) or (kb|g.1249.peg.2743) or (kb|g.1249.peg.3023)) or ((kb|g.1249.peg.2342) or (kb|g.1249.peg.576)) or ((kb|g.1249.peg.192) or (kb|g.1249.peg.3081)).
- H2O [cytosol_0] + ATP [cytosol_0] + ala-L-glu-L [extracellular_0] => ADP [cytosol_0] + Phosphate [cytosol_0] + H+ [cytosol_0] + ala-L-glu-L [cytosol_0]. Dipeptide transport via ABC system (ala-glu) (EC 3.A.1.5.-), encoded by ((kb|g.1249.peg.3021) or (kb|g.1249.peg.682)) or ((kb|g.1249.peg.365) or (kb|g.1249.peg.2743) or (kb|g.1249.peg.3023)) or ((kb|g.1249.peg.2342) or (kb|g.1249.peg.576)) or ((kb|g.1249.peg.192) or (kb|g.1249.peg.3081)).
- H2O [cytosol_0] + ATP [cytosol_0] + gly-asp-L [extracellular_0] => ADP [cytosol_0] + Phosphate [cytosol_0] + H+ [cytosol_0] + gly-asp-L [cytosol_0]. Dipeptide transport via ABC system (gly-asp) (EC 3.6.3.23), encoded by ((kb|g.1249.peg.3021) or (kb|g.1249.peg.682)) or ((kb|g.1249.peg.365) or (kb|g.1249.peg.2743) or (kb|g.1249.peg.3023)) or ((kb|g.1249.peg.2342) or (kb|g.1249.peg.576)) or ((kb|g.1249.peg.192) or (kb|g.1249.peg.3081)).
- H2O [cytosol_0] + ATP [cytosol_0] + Ala-His [extracellular_0] => ADP [cytosol_0] + Phosphate [cytosol_0] + H+ [cytosol_0] + Ala-His [cytosol_0]. Dipeptide transport via ABC system (ala-his) (EC 3.6.3.23, 3.A.1.5.-), encoded by ((kb|g.1249.peg.3021) or (kb|g.1249.peg.682)) or ((kb|g.1249.peg.365) or (kb|g.1249.peg.2743) or (kb|g.1249.peg.3023)) or ((kb|g.1249.peg.2342) or (kb|g.1249.peg.576)) or ((kb|g.1249.peg.192) or (kb|g.1249.peg.3081)).
- H2O [cytosol_0] + ATP [cytosol_0] + Gly-Leu [extracellular_0] => ADP [cytosol_0] + Phosphate [cytosol_0] + Gly-Leu [cytosol_0]. Gly-Leu ABC transporters (EC 3.A.1.5.-), encoded by ((kb|g.1249.peg.3021) or (kb|g.1249.peg.682)) or ((kb|g.1249.peg.365) or (kb|g.1249.peg.2743) or (kb|g.1249.peg.3023)) or ((kb|g.1249.peg.2342) or (kb|g.1249.peg.576)) or ((kb|g.1249.peg.192) or (kb|g.1249.peg.3081)).
- H2O [cytosol_0] + ATP [cytosol_0] + ala-L-asp-L [extracellular_0] => ADP [cytosol_0] + Phosphate [cytosol_0] + H+ [cytosol_0] + ala-L-asp-L [cytosol_0]. Dipeptide transport via ABC system (ala-asp) (EC 3.6.3.23, 3.A.1.5.-), encoded by ((kb|g.1249.peg.3021) or (kb|g.1249.peg.682)) or ((kb|g.1249.peg.365) or (kb|g.1249.peg.2743) or (kb|g.1249.peg.3023)) or ((kb|g.1249.peg.2342) or (kb|g.1249.peg.576)) or ((kb|g.1249.peg.192) or (kb|g.1249.peg.3081)).
- Phosphate [cytosol_0] + H+ [cytosol_0] => Phosphate [extracellular_0] + H+ [extracellular_0]. PIt6 (EC 2.A.20.-.-), encoded by kb|g.1249.peg.1295.
- H2O [cytosol_0] + ATP [cytosol_0] + Ala-Gln [extracellular_0] => ADP [cytosol_0] + Phosphate [cytosol_0] + H+ [cytosol_0] + Ala-Gln [cytosol_0]. Dipeptide transport via ABC system (ala-gln) (EC 3.6.3.23, 3.A.1.5.-), encoded by ((kb|g.1249.peg.3021) or (kb|g.1249.peg.682)) or ((kb|g.1249.peg.365) or (kb|g.1249.peg.2743) or (kb|g.1249.peg.3023)) or ((kb|g.1249.peg.2342) or (kb|g.1249.peg.576)) or ((kb|g.1249.peg.192) or (kb|g.1249.peg.3081)).
- H+ [extracellular_0] + L-Valine [extracellular_0] <=> H+ [cytosol_0] + L-Valine [cytosol_0]. L-valine transport in via proton symport, encoded by kb|g.1249.peg.1902.
- H2O [cytosol_0] + ATP [cytosol_0] + D-Glucose [extracellular_0] <=> ADP [cytosol_0] + Phosphate [cytosol_0] + D-Glucose [cytosol_0] + H+ [cytosol_0]. D-Glucose-ABC transport (EC 7.5.2.-), encoded by kb|g.1249.peg.2677.
- H2O [cytosol_0] + ATP [cytosol_0] + L-Arabinose [extracellular_0] <=> ADP [cytosol_0] + Phosphate [cytosol_0] + H+ [cytosol_0] + L-Arabinose [cytosol_0]. L-Arabinose-ABC transport, encoded by ((kb|g.1249.peg.1465) or (kb|g.1249.peg.1449)) or ((kb|g.1249.peg.1065) or (kb|g.1249.peg.1699)) or ((kb|g.1249.peg.1263) or (kb|g.1249.peg.1551)) or (kb|g.1249.peg.2677).
- H+ [extracellular_0] + HYXN [extracellular_0] <=> H+ [cytosol_0] + HYXN [cytosol_0]. Hypoxanthine ion-coupled transport, encoded by kb|g.1249.peg.1940.
- H2O [cytosol_0] + ATP [cytosol_0] + Fe2+ [extracellular_0] => ADP [cytosol_0] + Phosphate [cytosol_0] + H+ [cytosol_0] + Fe2+ [cytosol_0]. iron (II) transport via ABC system, encoded by (kb|g.1249.peg.2472) or (kb|g.1249.peg.2363) or (kb|g.1249.peg.1487).
- Cl- [extracellular_0] <=> Cl- [cytosol_0]. chlorideion transport out via diffusion, encoded by unknown gene.
- H2O [cytosol_0] + ATP [cytosol_0] + BIOT [extracellular_0] => ADP [cytosol_0] + Phosphate [cytosol_0] + H+ [cytosol_0] + BIOT [cytosol_0]. Biotin ABC transporter, encoded by kb|g.1249.peg.2506.
- H2O [cytosol_0] + ATP [cytosol_0] + gly-glu-L [extracellular_0] => ADP [cytosol_0] + Phosphate [cytosol_0] + H+ [cytosol_0] + gly-glu-L [cytosol_0]. Dipeptide transport via ABC system (gly-glu), encoded by ((kb|g.1249.peg.3021) or (kb|g.1249.peg.682)) or ((kb|g.1249.peg.365) or (kb|g.1249.peg.2743) or (kb|g.1249.peg.3023)) or ((kb|g.1249.peg.2342) or (kb|g.1249.peg.576)) or ((kb|g.1249.peg.192) or (kb|g.1249.peg.3081)).
- Mn2+ [extracellular_0] + H+ [extracellular_0] => Mn2+ [cytosol_0] + H+ [cytosol_0]. manganese transport in via proton symport (EC 2.A.55.-.-), encoded by kb|g.1249.peg.3389.
- H2O [cytosol_0] + ATP [cytosol_0] + Zn2+ [extracellular_0] => ADP [cytosol_0] + Phosphate [cytosol_0] + Zn2+ [cytosol_0] + H+ [cytosol_0]. Zinc-ABC transport (EC 3.A.1.15.-, 7.2.2.s), encoded by unknown gene and (kb|g.1249.peg.138) and unknown gene.
- H+ [extracellular_0] + Melibiose [extracellular_0] <=> H+ [cytosol_0] + Melibiose [cytosol_0]. melibiose transport in via symport, encoded by kb|g.1249.peg.662.
- PPi [cytosol_0] + H+ [cytosol_0] => PPi [extracellular_0] + H+ [extracellular_0]. phosphate ABC transporter permease protein, encoded by kb|g.1249.peg.1295.
- K+ [extracellular_0] <=> K+ [cytosol_0]. Potassium uptake (EC 1.A.1.-.-), encoded by kb|g.1249.peg.2433.
- H2O [cytosol_0] + ATP [cytosol_0] + Gly-Gln [extracellular_0] => ADP [cytosol_0] + Phosphate [cytosol_0] + H+ [cytosol_0] + Gly-Gln [cytosol_0]. Dipeptide transport via ABC system (gly-gln) (EC 3.6.3.23, 3.A.1.5.-), encoded by ((kb|g.1249.peg.3021) or (kb|g.1249.peg.682)) or ((kb|g.1249.peg.365) or (kb|g.1249.peg.2743) or (kb|g.1249.peg.3023)) or ((kb|g.1249.peg.2342) or (kb|g.1249.peg.576)) or ((kb|g.1249.peg.192) or (kb|g.1249.peg.3081)).
- H+ [extracellular_0] + L-Isoleucine [extracellular_0] <=> H+ [cytosol_0] + L-Isoleucine [cytosol_0]. Branched chain amino acid:H+ symporter (Isoleucine), encoded by kb|g.1249.peg.1902.
- H2O [cytosol_0] + ATP [cytosol_0] + gly-asn-L [extracellular_0] => ADP [cytosol_0] + Phosphate [cytosol_0] + H+ [cytosol_0] + gly-asn-L [cytosol_0]. Dipeptide transport via ABC system (gly-asn) (EC 3.A.1.5.-), encoded by ((kb|g.1249.peg.3021) or (kb|g.1249.peg.682)) or ((kb|g.1249.peg.365) or (kb|g.1249.peg.2743) or (kb|g.1249.peg.3023)) or ((kb|g.1249.peg.2342) or (kb|g.1249.peg.576)) or ((kb|g.1249.peg.192) or (kb|g.1249.peg.3081)).
- H2O [cytosol_0] + ATP [cytosol_0] + Cd2+ [cytosol_0] => ADP [cytosol_0] + Phosphate [cytosol_0] + H+ [cytosol_0] + Cd2+ [extracellular_0]. cadmium transport out via ABC system (EC 3.6.3.3, 3.6.3.46, 3.A.3.-.-), encoded by (kb|g.1249.peg.1634) or (kb|g.1249.peg.3338).
- H2O [cytosol_0] + ATP [cytosol_0] + Hg2+ [cytosol_0] => ADP [cytosol_0] + Phosphate [cytosol_0] + H+ [cytosol_0] + Hg2+ [extracellular_0]. Mercury (Hg+2) ABC transporter, encoded by (kb|g.1249.peg.1634) or (kb|g.1249.peg.3338).
- Sulfate [extracellular_0] + H+ [extracellular_0] <=> Sulfate [cytosol_0] + H+ [cytosol_0]. sulfate transport in via proton symport (EC 2.A.53.-.-), encoded by unknown gene.
- H+ [extracellular_0] + L-Lactate [extracellular_0] <=> H+ [cytosol_0] + L-Lactate [cytosol_0]. L-lactate reversible transport via proton symport, encoded by kb|g.1249.peg.533.
- H2O [cytosol_0] + ATP [cytosol_0] + L-alanylglycine [extracellular_0] => ADP [cytosol_0] + Phosphate [cytosol_0] + H+ [cytosol_0] + L-alanylglycine [cytosol_0]. Dipeptide transport via ABC system (ala-gly) (EC 3.6.3.23, 3.A.1.5.-), encoded by ((kb|g.1249.peg.3021) or (kb|g.1249.peg.682)) or ((kb|g.1249.peg.365) or (kb|g.1249.peg.2743) or (kb|g.1249.peg.3023)) or ((kb|g.1249.peg.2342) or (kb|g.1249.peg.576)) or ((kb|g.1249.peg.192) or (kb|g.1249.peg.3081)).
- H2O [cytosol_0] + ATP [cytosol_0] + Cbl [extracellular_0] => ADP [cytosol_0] + Phosphate [cytosol_0] + H+ [cytosol_0] + Cbl [cytosol_0]. Cob(1)alamin transport via ABC system (EC 3.6.3.33), encoded by unknown gene and (kb|g.1249.peg.2373) and (kb|g.1249.peg.2740) and (kb|g.1249.peg.2676).
- H+ [cytosol_0] + Na+ [extracellular_0] <=> H+ [extracellular_0] + Na+ [cytosol_0]. Proton sodium antiport, encoded by (unknown gene and (kb|g.1249.peg.1495)) or (kb|g.1249.peg.1495).
- H2O [cytosol_0] + ATP [cytosol_0] + Gly-Met [extracellular_0] => ADP [cytosol_0] + Phosphate [cytosol_0] + H+ [cytosol_0] + Gly-Met [cytosol_0]. Dipeptide transport via ABC system (gly-met) (EC 3.6.3.23, 3.A.1.5.-), encoded by ((kb|g.1249.peg.3021) or (kb|g.1249.peg.682)) or ((kb|g.1249.peg.365) or (kb|g.1249.peg.2743) or (kb|g.1249.peg.3023)) or ((kb|g.1249.peg.2342) or (kb|g.1249.peg.576)) or ((kb|g.1249.peg.192) or (kb|g.1249.peg.3081)).
- H+ [extracellular_0] + Uracil [extracellular_0] <=> H+ [cytosol_0] + Uracil [cytosol_0]. Uracil ion-coupled transport (EC 2.A.40.-.-), encoded by kb|g.1249.peg.3080.
- H2O [cytosol_0] + ATP [cytosol_0] + Xylose [extracellular_0] <=> ADP [cytosol_0] + Phosphate [cytosol_0] + H+ [cytosol_0] + Xylose [cytosol_0]. D-Xylose-ABC transport, encoded by unknown gene and (kb|g.1249.peg.3569) and unknown gene.
- H2O [cytosol_0] + ATP [cytosol_0] + Pb [cytosol_0] => ADP [cytosol_0] + Phosphate [cytosol_0] + H+ [cytosol_0] + Pb [extracellular_0]. Lead (Pb+2) ABC transporter, encoded by (kb|g.1249.peg.1634) or (kb|g.1249.peg.3338).
- Co2+ [cytosol_0] <=> Co2+ [extracellular_0]. cobalt transport in/out via permease (no H+), encoded by kb|g.1249.peg.1880.
- H2O [cytosol_0] + ATP [cytosol_0] + Maltose [extracellular_0] => ADP [cytosol_0] + Phosphate [cytosol_0] + H+ [cytosol_0] + Maltose [cytosol_0]. Maltose-ABC transport (EC 3.6.3.18, 3.6.3.19, 3.A.1.1.-), encoded by kb|g.1249.peg.2677.
- H2O [cytosol_0] + ATP [cytosol_0] + Gly-Phe [extracellular_0] => ADP [cytosol_0] + Phosphate [cytosol_0] + Gly-Phe [cytosol_0]. Gly-Phe ABC transporters (EC 3.A.1.5.-), encoded by ((kb|g.1249.peg.3021) or (kb|g.1249.peg.682)) or ((kb|g.1249.peg.365) or (kb|g.1249.peg.2743) or (kb|g.1249.peg.3023)) or ((kb|g.1249.peg.2342) or (kb|g.1249.peg.576)) or ((kb|g.1249.peg.192) or (kb|g.1249.peg.3081)).
- Urea [extracellular_0] <=> Urea [cytosol_0]. Urea transport via facilitate diffusion, encoded by unknown gene.
- H2O [cytosol_0] + ATP [cytosol_0] + Vitamin B12r [extracellular_0] => ADP [cytosol_0] + Phosphate [cytosol_0] + H+ [cytosol_0] + Vitamin B12r [cytosol_0]. Cobalamin uptake in via ABC transport (EC 3.6.3.33), encoded by (kb|g.1249.peg.2373) and (kb|g.1249.peg.2740) and (kb|g.1249.peg.2676).
- H2O [cytosol_0] + ATP [cytosol_0] + ala-L-Thr-L [extracellular_0] => ADP [cytosol_0] + Phosphate [cytosol_0] + H+ [cytosol_0] + ala-L-Thr-L [cytosol_0]. Dipeptide transport via ABC system (ala-thr) (EC 3.A.1.5.-), encoded by ((kb|g.1249.peg.3021) or (kb|g.1249.peg.682)) or ((kb|g.1249.peg.365) or (kb|g.1249.peg.2743) or (kb|g.1249.peg.3023)) or ((kb|g.1249.peg.2342) or (kb|g.1249.peg.576)) or ((kb|g.1249.peg.192) or (kb|g.1249.peg.3081)).
- H2O [cytosol_0] + ATP [cytosol_0] + gly-pro-L [extracellular_0] => ADP [cytosol_0] + Phosphate [cytosol_0] + H+ [cytosol_0] + gly-pro-L [cytosol_0]. Dipeptide transport via ABC system (gly-pro-L) (EC 3.A.1.5.-), encoded by ((kb|g.1249.peg.3021) or (kb|g.1249.peg.682)) or ((kb|g.1249.peg.365) or (kb|g.1249.peg.2743) or (kb|g.1249.peg.3023)) or ((kb|g.1249.peg.2342) or (kb|g.1249.peg.576)) or ((kb|g.1249.peg.192) or (kb|g.1249.peg.3081)).
- 2 H+ [cytosol_0] + H2 [cytosol_0] + Ubiquinone-8 [cytosol_0] => 2 H+ [extracellular_0] + Ubiquinol-8 [cytosol_0]. hydrogenase (ubiquinone-8: 2 protons) (EC 1.18.99.1), encoded by unknown genes and (kb|g.1249.peg.690).
- H+ [extracellular_0] + Riboflavin [extracellular_0] <=> H+ [cytosol_0] + Riboflavin [cytosol_0]. riboflavin transport in/out via proton symport, encoded by kb|g.1249.peg.2659.
- H+ [extracellular_0] + L-Leucine [extracellular_0] <=> H+ [cytosol_0] + L-Leucine [cytosol_0]. Branched chain amino acid:H+ symporter (Leucine), encoded by kb|g.1249.peg.1902.
- H2O [cytosol_0] + ATP [cytosol_0] + fe3 [extracellular_0] => ADP [cytosol_0] + Phosphate [cytosol_0] + H+ [cytosol_0] + fe3 [cytosol_0]. Fe3+-ABC transport (EC 3.6.3.30, 7.2.2.e), encoded by unknown gene.
- H2O [cytosol_0] => H2O [extracellular_0]. H2Ot5, encoded by unknown gene.
- CO2 [extracellular_0] <=> CO2 [cytosol_0]. CO2 transport via diffusion, encoded by unknown gene.
- O2 [extracellular_0] <=> O2 [cytosol_0]. O2 transport via diffusion, encoded by unknown gene.
- Nitrite [extracellular_0] => Nitrite [cytosol_0]. nark, encoded by unknown gene.
- L-Arginine [extracellular_0] + H+ [extracellular_0] => L-Arginine [cytosol_0] + H+ [cytosol_0]. ARGt2, encoded by unknown gene.
- CoA [extracellular_0] => CoA [cytosol_0]. CoA transporter, encoded by unknown gene.
- Ca2+ [extracellular_0] + H+ [extracellular_0] + Citrate [extracellular_0] => Ca2+ [cytosol_0] + H+ [cytosol_0] + Citrate [cytosol_0]. citrate-Ca2+:H+ symporter, encoded by unknown gene.
- octadecenoate [extracellular_0] => octadecenoate [cytosol_0]. Octadecenoate (n-C18:1) transport in via uniport, encoded by unknown gene.
- H+ [extracellular_0] + Folate [extracellular_0] => H+ [cytosol_0] + Folate [cytosol_0]. FOLt, encoded by unknown gene.
- NADP [extracellular_0] => NADP [cytosol_0]. NADP transporter, encoded by unknown gene.
- Menaquinone 7 [extracellular_0] => Menaquinone 7 [cytosol_0]. Menaquinone transport, encoded by unknown gene.
- H+ [extracellular_0] + Deoxyinosine [extracellular_0] => H+ [cytosol_0] + Deoxyinosine [cytosol_0]. deoxyinosine transport in via proton symport, encoded by unknown gene.
- Zn2+ [extracellular_0] + H+ [cytosol_0] + K+ [cytosol_0] => Zn2+ [cytosol_0] + H+ [extracellular_0] + K+ [extracellular_0]. ZN2t4, encoded by unknown gene.
- L-Lysine [extracellular_0] + H+ [extracellular_0] => L-Lysine [cytosol_0] + H+ [cytosol_0]. L-lysine reversible transport via proton symport, encoded by unknown gene.
- H+ [extracellular_0] + ocdca [extracellular_0] => H+ [cytosol_0] + ocdca [cytosol_0]. Octadecanoate transport via proton symport, encoded by unknown gene.
- H+ [extracellular_0] + Deoxyguanosine [extracellular_0] => H+ [cytosol_0] + Deoxyguanosine [cytosol_0]. deoxyguanosine transport in via proton symport, encoded by unknown gene.
- 2 H+ [cytosol_0] + Agmatine [extracellular_0] => 2 H+ [extracellular_0] + Agmatine [cytosol_0]. Agmatine transport via proton antiport, encoded by unknown gene.
- H+ [extracellular_0] + Deoxycytidine [extracellular_0] => H+ [cytosol_0] + Deoxycytidine [cytosol_0]. Deoxycytidine ion-coupled transport, encoded by unknown gene.
- H+ [extracellular_0] + 4-Hydroxybenzoate [extracellular_0] => H+ [cytosol_0] + 4-Hydroxybenzoate [cytosol_0]. 4-Hydroxybenzoate transport via proton symport, encoded by unknown gene.
- CMP [extracellular_0] + H+ [extracellular_0] => CMP [cytosol_0] + H+ [cytosol_0]. CMP transport in/out via proton symport, encoded by unknown gene.
- GTP [extracellular_0] => GTP [cytosol_0]. Nucleoside transport (GTP), encoded by unknown gene.
- N2 [cytosol_0] => N2 [extracellular_0]. Nitrogen exchange, diffusion, encoded by unknown gene.
- L-Tryptophan [extracellular_0] + H+ [extracellular_0] => L-Tryptophan [cytosol_0] + H+ [cytosol_0]. L-tryptophan transport in via proton symport (EC 2.A.3.1.-), encoded by unknown gene.
- 0.5 O2 [cytosol_0] + 2 H+ [cytosol_0] + Menaquinol 8 [cytosol_0] => H2O [cytosol_0] + 2 H+ [extracellular_0] + Menaquinone 8 [cytosol_0]. cytochrome oxidase bd (menaquinol-8: 2 protons), encoded by unknown gene.
- H2O [cytosol_0] + ATP [cytosol_0] + Cobinamide [extracellular_0] => ADP [cytosol_0] + Phosphate [cytosol_0] + H+ [cytosol_0] + Cobinamide [cytosol_0]. Cobinamide transport via ABC system (EC 7.6.2.g), encoded by unknown gene.
- TTP [extracellular_0] => TTP [cytosol_0]. dTTP reversible uniport, encoded by unknown gene.
- L-Proline [extracellular_0] => L-Proline [cytosol_0]. EX_pro_L_e, encoded by unknown gene.
- H+ [extracellular_0] + Thiamin [extracellular_0] => H+ [cytosol_0] + Thiamin [cytosol_0]. Thiamine transport in via proton symport, encoded by unknown gene.
- H+ [cytosol_0] + Spermidine [extracellular_0] => H+ [extracellular_0] + Spermidine [cytosol_0]. spermidine transport out via proton antiport, encoded by unknown gene.
- Mg [cytosol_0] <=> Mg [extracellular_0]. magnesium transport in/out via permease (no H+) (EC 1.A.35.-.-), encoded by kb|g.1249.peg.1880.
- H2O [cytosol_0] + ATP [cytosol_0] + Mg [extracellular_0] => ADP [cytosol_0] + Phosphate [cytosol_0] + H+ [cytosol_0] + Mg [cytosol_0]. magnesium transport via ABC system (EC 3.6.3.2, 7.2.2.m), encoded by unknown gene.
- H2O [cytosol_0] + ATP [cytosol_0] + D-Ribose [extracellular_0] <=> ADP [cytosol_0] + Phosphate [cytosol_0] + H+ [cytosol_0] + D-Ribose [cytosol_0]. D-Ribose ABC transport (EC 3.6.3.17), encoded by unknown gene and (kb|g.1249.peg.781) and (kb|g.1249.peg.119) and unknown gene.
- H2O [cytosol_0] + ATP [cytosol_0] + D-Ribose [cytosol_0] => ADP [cytosol_0] + Phosphate [cytosol_0] + H+ [cytosol_0] + D-Ribose [extracellular_0]. D-ribose transport out via ABC system (EC 3.A.1.2.-), encoded by unknown gene and (kb|g.1249.peg.781) and (kb|g.1249.peg.119) and unknown gene.
- H2O [cytosol_0] + ATP [cytosol_0] + Cu2+ [extracellular_0] => ADP [cytosol_0] + Phosphate [cytosol_0] + Cu2+ [cytosol_0] + H+ [cytosol_0]. Copper transport via ABC system, encoded by (kb|g.1249.peg.1634) or (kb|g.1249.peg.3338).
- H2O [cytosol_0] + ATP [cytosol_0] + Cu2+ [cytosol_0] <=> ADP [cytosol_0] + Phosphate [cytosol_0] + Cu2+ [extracellular_0] + H+ [cytosol_0]. Copper export via ATPase (EC 3.6.3.-, 3.6.3.4, 3.A.3.-.-), encoded by (kb|g.1249.peg.1634) or (kb|g.1249.peg.3338).

Subsystem: Transport